De Novo Triacylglycerol Biosynthesis TG(14:0/22:2(13Z,16Z)/20:2(11Z,14Z)) (SMP0032509, PW033409)

Organism: Homo sapiens
Category: Metabolite Pathway / Metabolic

Description:
A triglyceride (TG, triacylglycerol, TAG, or triacylglyceride) is an ester derived from glycerol and three fatty acids. Triglycerides are the main constituents of body fat in humans and other animals, as well as vegetable fat. They are also present in the blood to enable the bidirectional transference of adipose fat and blood glucose from the liver, and are a major component of human skin oils. (Wikipedia) De novo biosynthesis of triglycerides is also known as the phosphatidic acid pathway, and it is mainly associated with the liver and adipose tissue. All membrane-localized enzymes are coloured dark green in the image. First, dihydroxyacetone phosphate (or glycerone phosphate) from glycolysis is used by the cytosolic enzyme glycerol-3-phosphate dehydrogenase [NAD(+)] to synthesize sn-glycerol 3-phosphate. Second, the mitochondrial outer membrane enzyme glycerol-3-phosphate acyltransferase esterifies an acyl-group to the sn-1 position of sn-glycerol 3-phosphate to form 1-acyl-sn-glycerol 3-phosphate (lysophosphatidic acid or LPA). The next three steps are localized to the endoplasmic reticulum membrane. The enzyme 1-acyl-sn-glycerol-3-phosphate acyltransferase converts LPA into phosphatidic acid (1,2-diacyl-sn-glycerol 3-phosphate) by esterifying an acyl-group to the sn-2 position of the glycerol backbone. Next, magnesium-dependent phosphatidate phosphatase catalyzes the conversion of phosphatidic acid into diacylglycerol. Last, the enzyme diacylglycerol O-acyltransferase synthesizes triacylglycerol from diacylglycerol and a fatty acyl-CoA.

Steps:
1. NADH + Dihydroxyacetone phosphate + Hydrogen Ion => NAD + Glycerol 3-phosphate; catalysed by Glycerol-3-phosphate dehydrogenase [NAD(+)], cytoplasmic (GPD1)
2. Tetradecanoyl-CoA + Glycerol 3-phosphate => Coenzyme A + LPA(14:0/0:0); catalysed by Glycerol-3-phosphate acyltransferase 1, mitochondrial (GPAM)
3. LPA(14:0/0:0) + Docosadienoyl-CoA => Coenzyme A + PA(14:0/22:2(13Z,16Z)); catalysed by 1-acyl-sn-glycerol-3-phosphate acyltransferase alpha (AGPAT1)
4. Water + PA(14:0/22:2(13Z,16Z)) => Phosphate + DG(14:0/22:2(13Z,16Z)/0:0); catalysed by Phosphatidate phosphatase LPIN1 (LPIN1)
5. Eicosadienoyl-CoA + DG(14:0/22:2(13Z,16Z)/0:0) => Coenzyme A + TG(14:0/22:2(13Z,16Z)/20:2(11Z,14Z)); catalysed by Diacylglycerol O-acyltransferase 1 (DGAT1)

Linked pathways:
Glycolysis via Dihydroxyacetone phosphate

Proteins:
Glycerol-3-phosphate acyltransferase 1, mitochondrial (GPAM, Q9HCL2); Glycerol-3-phosphate dehydrogenase [NAD(+)], cytoplasmic (GPD1, P21695); 1-acyl-sn-glycerol-3-phosphate acyltransferase alpha (AGPAT1, Q99943); Diacylglycerol O-acyltransferase 1 (DGAT1, O75907); Phosphatidate phosphatase LPIN1 (LPIN1, Q14693)

Metabolites:
Coenzyme A; DG(14:0/22:2(13Z,16Z)/0:0); Dihydroxyacetone phosphate; Docosadienoyl-CoA; Eicosadienoyl-CoA; Glycerol 3-phosphate; Hydrogen Ion; LPA(14:0/0:0); NAD; NADH; PA(14:0/22:2(13Z,16Z)); Phosphate; TG(14:0/22:2(13Z,16Z)/20:2(11Z,14Z)); Tetradecanoyl-CoA; Water

References:
PMID 18238778, PMID 21873652, PMID 16214399, PMID 8944226, PMID 24549054, PMID 7772607, PMID 14702039, PMID 17974005